ATP-driven transport in an organism or community that the file does not name
Subsystem of iSG676_cb (TrinhLab/ctherm-gem), a genome-scale metabolic model of an organism or community that the file does not name. It holds 9 reactions and 4 genes.
The model file names no subsystems; reactions are grouped by the subsystem or pathway that their identifiers have in BiGG, VMH, KEGG or MetaCyc, so a group may be only a fragment of its pathway.

- L-Arginine [extracellular] + ATP [cytosol] + H2O [cytosol] => ADP [cytosol] + L-Arginine [cytosol] + H+ [cytosol] + Phosphate [cytosol]. L-Arginine transport via ABC system (EC 3.6.3.21), encoded by CLO1313_RS15000 or CLO1313_RS15005 or CLO1313_RS15010 or CLO1313_RS04075.
- L-Asparagine [extracellular] + ATP [cytosol] + H2O [cytosol] => ADP [cytosol] + L-Asparagine [cytosol] + H+ [cytosol] + Phosphate [cytosol]. L-Asparagine transport via ABC system, encoded by CLO1313_RS15000 or CLO1313_RS15005 or CLO1313_RS15010 or CLO1313_RS04075.
- ATP [cytosol] + Glycine [extracellular] + H2O [cytosol] => ADP [cytosol] + Glycine [cytosol] + H+ [cytosol] + Phosphate [cytosol]. Glycine transport via ABC system, encoded by CLO1313_RS15000 or CLO1313_RS15005 or CLO1313_RS15010 or CLO1313_RS04075.
- ATP [cytosol] + H2O [cytosol] + L-Lysine [extracellular] => ADP [cytosol] + H+ [cytosol] + L-Lysine [cytosol] + Phosphate [cytosol]. L-Lysine transport via ABC system (EC 3.6.3.21), encoded by CLO1313_RS15000 or CLO1313_RS15005 or CLO1313_RS15010 or CLO1313_RS04075.
- ATP [cytosol] + H2O [cytosol] + L-Phenylalanine [extracellular] => ADP [cytosol] + H+ [cytosol] + L-Phenylalanine [cytosol] + Phosphate [cytosol]. L-Phenylalanine transport via ABC system, encoded by CLO1313_RS15000 or CLO1313_RS15005 or CLO1313_RS15010 or CLO1313_RS04075.
- ATP [cytosol] + H2O [cytosol] + L-Serine [extracellular] => ADP [cytosol] + H+ [cytosol] + Phosphate [cytosol] + L-Serine [cytosol]. L-Serine transport via ABC system, encoded by CLO1313_RS15000 or CLO1313_RS15005 or CLO1313_RS15010 or CLO1313_RS04075.
- ATP [cytosol] + H2O [cytosol] + L-Threonine [extracellular] => ADP [cytosol] + H+ [cytosol] + Phosphate [cytosol] + L-Threonine [cytosol]. L-Threonine transport via ABC system, encoded by CLO1313_RS15000 or CLO1313_RS15005 or CLO1313_RS15010 or CLO1313_RS04075.
- ATP [cytosol] + H2O [cytosol] + L-Tryptophan [extracellular] => ADP [cytosol] + H+ [cytosol] + Phosphate [cytosol] + L-Tryptophan [cytosol]. L-Tryptophan transport via ABC system, encoded by CLO1313_RS15000 or CLO1313_RS15005 or CLO1313_RS15010 or CLO1313_RS04075.
- ATP [cytosol] + H2O [cytosol] + L-Tyrosine [extracellular] => ADP [cytosol] + H+ [cytosol] + Phosphate [cytosol] + L-Tyrosine [cytosol]. L-Tyrosine transport via ABC system, encoded by CLO1313_RS15000 or CLO1313_RS15005 or CLO1313_RS15010 or CLO1313_RS04075.

Genes: CLO1313_RS15000, CLO1313_RS15005, CLO1313_RS15010, CLO1313_RS04075